Pathway: Nicotinate and nicotinamide metabolism - Yersinia pseudotuberculosis MD67
KEGG pathway ypu00760
Organism: Yersinia pseudotuberculosis MD67 (Prokaryotes > Bacteria > Enterobacteria > Yersinia)
The steps and any description are KEGG's general ones. This genome's genes are matched to them by orthology.
Class: Metabolism > Metabolism of cofactors and vitamins

[NAD biosynthesis, aspartate => quinolinate => NAD (module M00115, complete in this genome)]
1) L-Aspartate => Iminoaspartate. L-Aspartate + Oxygen <=> Iminoaspartate + Hydrogen peroxide (R00481, EC 1.4.3.16). Catalysed by L-aspartate oxidase: nadB (BZ21_2199).
2) Iminoaspartate => Quinolinate. Quinolinate + 2 H2O + Orthophosphate <=> Iminoaspartate + Glycerone phosphate (R04292, EC 2.5.1.72). Catalysed by quinolinate synthase: nadA (BZ21_422).
3) Quinolinate => Nicotinate D-ribonucleotide. Nicotinate D-ribonucleotide + Diphosphate + CO2 <=> Quinolinate + 5-Phospho-alpha-D-ribose 1-diphosphate (R03348, EC 2.4.2.19). Catalysed by nicotinate-nucleotide pyrophosphorylase (carboxylating): nadC (BZ21_4092).
4) Nicotinate D-ribonucleotide <=> Deamino-NAD+. ATP + Nicotinate D-ribonucleotide <=> Diphosphate + Deamino-NAD+ (R03005, EC 2.7.7.1, 2.7.7.18). Catalysed by nicotinate-nucleotide adenylyltransferase: nadD (BZ21_350); HTH-type transcriptional regulator, transcriptional repressor of NAD biosynthesis genes: nadR (BZ21_3968).
5) Deamino-NAD+ => NAD+. ATP + Deamino-NAD+ + L-Glutamine + H2O <=> AMP + Diphosphate + NAD+ + L-Glutamate (R00257, EC 6.3.5.1). Catalysed by NAD+ synthase (glutamine-hydrolysing): nadE (BZ21_2174).

[Further reactions]
Succinate semialdehyde => Succinate. Succinate semialdehyde + NAD+ + H2O <=> Succinate + NADH + H+ (R00713, EC 1.2.1.16). Catalysed by succinate-semialdehyde dehydrogenase / glutarate-semialdehyde dehydrogenase: BZ21_2872, gabD (BZ21_596).
Succinate semialdehyde => Succinate. Succinate semialdehyde + NADP+ + H2O <=> Succinate + NADPH + H+ (R00714, EC 1.2.1.16, 1.2.1.79). Catalysed by succinate-semialdehyde dehydrogenase / glutarate-semialdehyde dehydrogenase: BZ21_2872, gabD.
Nicotinate D-ribonucleotide <=> Nicotinate. Nicotinate D-ribonucleotide + Diphosphate + ADP + Orthophosphate <=> Nicotinate + 5-Phospho-alpha-D-ribose 1-diphosphate + ATP + H2O + H+ (R01724, EC 6.3.4.21). Catalysed by nicotinate phosphoribosyltransferase: pncB (BZ21_715).
Nicotinate D-ribonucleotide => Nicotinate D-ribonucleoside. Nicotinate D-ribonucleotide + H2O <=> Nicotinate D-ribonucleoside + Orthophosphate (R03346, EC 3.1.3.5). Catalysed by 5'-nucleotidase: BZ21_372; 5'/3'-nucleotidase: surE (BZ21_4156); 5'-nucleotidase / UDP-sugar diphosphatase: BZ21_263.
Nicotinate D-ribonucleoside <=> Nicotinate. Nicotinate D-ribonucleoside + Orthophosphate <=> Nicotinate + alpha-D-Ribose 1-phosphate + H+ (R02295, EC 2.4.2.1). Catalysed by purine-nucleoside phosphorylase: xapA (BZ21_464); purine-nucleoside phosphorylase: deoD (BZ21_3964).
Deamino-NAD+ => Nicotinate D-ribonucleotide. Deamino-NAD+ + H2O <=> AMP + Nicotinate D-ribonucleotide (R03004, EC 3.6.1.22, 3.6.1.9). Catalysed by NAD+ diphosphatase: BZ21_3659; nucleoside triphosphate diphosphatase: mazG (BZ21_4136).
NAD+ => Nicotinamide. NAD+ + H2O <=> Nicotinamide + ADP-ribose (R00102, EC 3.2.2.5). Catalysed by NAD(P)(+) glycohydrolase toxin Tse6: BZ21_3132.
Nicotinamide => Nicotinate. Nicotinamide + H2O <=> Nicotinate + Ammonia (R01268, EC 3.5.1.19). Catalysed by nicotinamidase/pyrazinamidase: BZ21_1366.
NAD+ => Nicotinamide D-ribonucleotide. NAD+ + H2O <=> AMP + Nicotinamide D-ribonucleotide (R00103, EC 3.6.1.22, 3.6.1.9). Catalysed by NAD+ diphosphatase: BZ21_3659; nucleoside triphosphate diphosphatase: mazG.
Nicotinamide D-ribonucleotide <=> NAD+. ATP + Nicotinamide D-ribonucleotide <=> Diphosphate + NAD+ (R00137, EC 2.7.7.1, 2.7.7.18). Catalysed by nicotinate-nucleotide adenylyltransferase: nadD; HTH-type transcriptional regulator, transcriptional repressor of NAD biosynthesis genes: nadR.
NAD+ => NADP+. ATP + NAD+ <=> ADP + NADP+ (R00104, EC 2.7.1.23). Catalysed by NAD+ kinase: BZ21_393.
NAD+ <=> NADP+. NADPH + NAD+ <=> NADP+ + NADH (R00112, EC 1.6.1.1). Catalysed by NAD(P) transhydrogenase: BZ21_3462.
NAD+ => Nicotinamide. NAD+ + Histone N6-acetyl-L-lysine + H2O <=> Nicotinamide + Histone-L-lysine + O-Acetyl-ADP-ribose + H+ (R10633, EC 2.3.1.286). Catalysed by NAD-dependent protein deacetylase/lipoamidase: BZ21_1730.
NAD+ => Nicotinamide. NAD+ + Protein N6-acetyl-L-lysine + H2O <=> Nicotinamide + Protein lysine + O-Acetyl-ADP-ribose + H+ (R10634, EC 2.3.1.286). Catalysed by NAD-dependent protein deacetylase/lipoamidase: BZ21_1730.
NAD+ <=> NADP+. NADPH + NAD+ + H+ <=> NADP+ + NADH + H+ (R13176, EC 7.1.1.1). Catalysed by proton-translocating NAD(P)+ transhydrogenase subunit alpha: pntA (BZ21_1507); proton-translocating NAD(P)+ transhydrogenase subunit beta: pntB (BZ21_1506).
Nicotinamide D-ribonucleotide => Nicotinate D-ribonucleotide. Nicotinamide D-ribonucleotide + H2O <=> Nicotinate D-ribonucleotide + Ammonia (R02322, EC 3.5.1.42). Catalysed by nicotinamide-nucleotide amidase: ygaD (BZ21_25).
Nicotinamide D-ribonucleotide => Nicotinamide-beta-riboside. Nicotinamide D-ribonucleotide + H2O <=> Nicotinamide-beta-riboside + Orthophosphate (R02323, EC 3.1.3.5). Catalysed by 5'-nucleotidase: BZ21_372; 5'/3'-nucleotidase: surE; 5'-nucleotidase / UDP-sugar diphosphatase: BZ21_263.
Nicotinamide-beta-riboside <=> Nicotinamide. Nicotinamide-beta-riboside + Orthophosphate <=> Nicotinamide + alpha-D-Ribose 1-phosphate (R02294, EC 2.4.2.1). Catalysed by purine-nucleoside phosphorylase: xapA; purine-nucleoside phosphorylase: deoD.
Nicotinamide-beta-riboside => Nicotinamide D-ribonucleotide. ATP + Nicotinamide-beta-riboside <=> ADP + Nicotinamide D-ribonucleotide (R02324, EC 2.7.1.22). Catalysed by HTH-type transcriptional regulator, transcriptional repressor of NAD biosynthesis genes: nadR.

[Modules complete in this genome]
NAD biosynthesis, aspartate => quinolinate => NAD (M00115)
